Pathway: Nucleotide metabolism - Colius striatus (speckled mousebird)
KEGG pathway csti01232
Organism: Colius striatus (speckled mousebird) (Eukaryotes > Animals > Birds > other Telluraves)
Derived from the reference map by orthology, which does not show that the pathway is active here.
Class: Pathway map

Adenine ribonucleotide degradation, AMP => Urate (module M00958, complete in this genome):
Step 1: AMP => IMP. AMP + H2O <=> IMP + Ammonia (R00181, EC 3.5.4.6). Catalysed by AMP deaminase: AMPD1 (104550242), AMPD3 (104558830).
Step 2: IMP => Inosine. IMP + H2O <=> Inosine + Orthophosphate (R01126, EC 3.1.3.5). Catalysed by 5'-nucleotidase: NT5C (104550024), NT5C1B (104550811), NT5C1A (104555864), 104556838, NT5M (104559672), 104561322, NT5C2 (104564077).
Step 3: From the substrate of step 1: AMP => Adenosine. AMP + H2O <=> Adenosine + Orthophosphate (R00183, EC 3.1.3.5). Catalysed by 5'-nucleotidase: NT5C, NT5C1B, NT5C1A, 104556838, NT5M, 104561322, NT5C2.
Step 4: Adenosine => Inosine. Adenosine + H2O <=> Inosine + Ammonia (R01560, EC 3.5.4.4). Catalysed by adenosine deaminase: ADA (104559259); purine-nucleoside/S-methyl-5'-thioadenosine phosphorylase / adenosine deaminase: LACC1 (104549143); adenosine deaminase CECR1: ADA2 (104550911).
Step 5: Inosine <=> Hypoxanthine. Inosine + Orthophosphate <=> Hypoxanthine + alpha-D-Ribose 1-phosphate (R01863, EC 2.4.2.1). Catalysed by purine-nucleoside phosphorylase: PNP (104555131); purine-nucleoside/S-methyl-5'-thioadenosine phosphorylase / adenosine deaminase: LACC1.
Step 6: Hypoxanthine => Xanthine. Hypoxanthine + NAD+ + H2O <=> Xanthine + NADH + H+ (R01768, EC 1.17.1.4). Catalysed by xanthine dehydrogenase/oxidase: XDH (104556222). Alternatively: Hypoxanthine + Oxygen + H2O <=> Xanthine + Hydrogen peroxide (R01769, EC 1.17.3.2). Catalysed by xanthine dehydrogenase/oxidase: XDH.
Step 7: Xanthine => Urate. Xanthine + NAD+ + H2O <=> Urate + NADH + H+ (R02103, EC 1.17.1.4). Catalysed by xanthine dehydrogenase/oxidase: XDH. Alternatively: Xanthine + H2O + Oxygen <=> Urate + Hydrogen peroxide (R02107, EC 1.17.3.2). Catalysed by xanthine dehydrogenase/oxidase: XDH.

Adenine ribonucleotide biosynthesis, IMP => ADP,ATP (module M00049, complete in this genome):
Step 1: IMP => N6-(1,2-Dicarboxyethyl)-AMP. GTP + IMP + L-Aspartate <=> GDP + Orthophosphate + N6-(1,2-Dicarboxyethyl)-AMP (R01135, EC 6.3.4.4). Catalysed by adenylosuccinate synthase: ADSS2 (104554746), ADSS1 (104560845).
Step 2: N6-(1,2-Dicarboxyethyl)-AMP => AMP. N6-(1,2-Dicarboxyethyl)-AMP <=> Fumarate + AMP (R01083, EC 4.3.2.2). Catalysed by adenylosuccinate lyase: ADSL (104550453).
Step 3: AMP <=> ADP. ATP + AMP <=> 2 ADP (R00127, EC 2.7.4.3). Catalysed by adenylate kinase: AK7 (104553391), AK2 (104556916), AK4 (104557536), AK8 (104558945), AK1 (104561924), AK5 (104562179); adenylate kinase: AK6 (104550097). Alternatively: Nucleoside triphosphate + AMP <=> NDP + ADP (R00333, EC 2.7.4.10). Catalysed by nucleoside-triphosphate--adenylate kinase: AK3 (104556796).
Step 4: ADP <=> ATP. ATP + NDP <=> ADP + Nucleoside triphosphate (R00331, EC 2.7.4.6). Catalysed by nucleoside-diphosphate kinase: 104549886, 104550133, NME7 (104551542), 104551645, NME6 (104554735).

Pyrimidine ribonucleotide biosynthesis, UMP => UDP/UTP,CDP/CTP (module M00052, complete in this genome):
Step 1: UMP <=> UDP. ATP + UMP <=> ADP + UDP (R00158, EC 2.7.4.14). Catalysed by UMP-CMP kinase: CMPK1 (104551568); UMP-CMP kinase 2, mitochondrial: CMPK2 (104558053).
Step 2: UDP <=> UTP. ATP + UDP <=> ADP + UTP (R00156, EC 2.7.4.6). Catalysed by nucleoside-diphosphate kinase: 104549886, 104550133, NME7, 104551645, NME6.
Step 3: UTP => CTP. ATP + UTP + Ammonia <=> ADP + Orthophosphate + CTP (R00571, EC 6.3.4.2). Catalysed by CTP synthase: CTPS2 (104554609), CTPS1 (104557544). Alternatively: ATP + UTP + L-Glutamine + H2O <=> ADP + Orthophosphate + CTP + L-Glutamate (R00573, EC 6.3.4.2). Catalysed by CTP synthase: CTPS2, CTPS1.
Step 4: CTP <=> CDP. ATP + CDP <=> ADP + CTP (R00570, EC 2.7.4.6). Catalysed by nucleoside-diphosphate kinase: 104549886, 104550133, NME7, 104551645, NME6.

Guanine ribonucleotide degradation, GMP => Urate (module M00959, complete in this genome):
Step 1: GMP => Guanosine. GMP + H2O <=> Guanosine + Orthophosphate (R01227, EC 3.1.3.5). Catalysed by 5'-nucleotidase: NT5C, NT5C1B, NT5C1A, 104556838, NT5M, 104561322, NT5C2.
Step 2: Guanosine <=> Guanine. Guanosine + Orthophosphate <=> Guanine + alpha-D-Ribose 1-phosphate (R02147, EC 2.4.2.1). Catalysed by purine-nucleoside phosphorylase: PNP; purine-nucleoside/S-methyl-5'-thioadenosine phosphorylase / adenosine deaminase: LACC1.
Step 3: Guanine => Xanthine. Guanine + H2O <=> Xanthine + Ammonia (R01676, EC 3.5.4.3). Catalysed by guanine deaminase: GDA (104551349).
Step 4: Xanthine => Urate. Reaction R02103 (XDH), as in step 7 of module M00958. Alternatively: Reaction R02107 (XDH), as in step 7 of module M00958.

Deoxyribonucleotide biosynthesis, ADP/GDP/CDP/UDP => dATP/dGTP/dCTP/dUTP (module M00053, partly present):
Step 1: ADP => dADP. dADP + Thioredoxin disulfide + H2O <=> Thioredoxin + ADP (R02017, EC 1.17.4.1). Catalysed by ribonucleoside-diphosphate reductase subunit M2: RRM2 (104550670), RRM2B (104555269).
Step 2: dADP <=> dATP. ATP + dADP <=> ADP + dATP (R01137, EC 2.7.4.6). Catalysed by nucleoside-diphosphate kinase: 104549886, 104550133, NME7, 104551645, NME6.
Step 3: New starting compound: GDP => dGDP. dGDP + Thioredoxin disulfide + H2O <=> GDP + Thioredoxin (R02019, EC 1.17.4.1). Catalysed by ribonucleoside-diphosphate reductase subunit M2: RRM2, RRM2B.
Step 4: dGDP <=> dGTP. ATP + dGDP <=> ADP + dGTP (R01857, EC 2.7.4.6). Catalysed by nucleoside-diphosphate kinase: 104549886, 104550133, NME7, 104551645, NME6.
Step 5: New starting compound: CDP => dCDP. dCDP + Thioredoxin disulfide + H2O <=> Thioredoxin + CDP (R02024, EC 1.17.4.1). Catalysed by ribonucleoside-diphosphate reductase subunit M2: RRM2, RRM2B.
Step 6: dCDP <=> dCTP. ATP + dCDP <=> ADP + dCTP (R02326, EC 2.7.4.6). Catalysed by nucleoside-diphosphate kinase: 104549886, 104550133, NME7, 104551645, NME6.
Step 7: New starting compound: UDP <=> dUDP. dUDP + Thioredoxin disulfide + H2O <=> Thioredoxin + UDP (R02018, EC 1.17.4.1). Catalysed by ribonucleoside-diphosphate reductase subunit M2: RRM2, RRM2B.
Step 8: dUDP <=> dUTP. ATP + dUDP <=> ADP + dUTP (R02331, EC 2.7.4.6). Catalysed by nucleoside-diphosphate kinase: 104549886, 104550133, NME7, 104551645, NME6.

Pyrimidine deoxyribonucleotide biosynthesis, UDP => dTTP (module M00938, partly present):
Step 1: UDP <=> dUDP. Reaction R02018 (RRM2, RRM2B), as in step 7 of module M00053.
Step 2: dUDP <=> dUTP. Reaction R02331 (104549886, 104550133, NME7, 104551645, NME6), as in step 8 of module M00053.
Step 3: dUTP => dUMP. dUTP + H2O <=> dUMP + Diphosphate (R02100, EC 3.6.1.23). Catalysed by dUTP diphosphatase: DUT (104551719).
Step 4: dUMP => dTMP. Reaction R02101 or R06613. No gene is listed for this step.
Step 5: dTMP => dTDP. ATP + dTMP <=> ADP + dTDP (R02094, EC 2.7.4.9). Catalysed by dTMP kinase: DTYMK (104549661).
Step 6: dTDP <=> dTTP. ATP + dTDP <=> ADP + dTTP (R02093, EC 2.7.4.6). Catalysed by nucleoside-diphosphate kinase: 104549886, 104550133, NME7, 104551645, NME6.

Guanine ribonucleotide biosynthesis, IMP => GDP,GTP (module M00050, partly present):
Step 1: IMP => Xanthosine 5'-phosphate. Reaction R01130. No gene is listed for this step.
Step 2: Xanthosine 5'-phosphate => GMP. ATP + Xanthosine 5'-phosphate + Ammonia <=> AMP + Diphosphate + GMP (R01230, EC 6.3.5.2). Catalysed by GMP synthase (glutamine-hydrolysing): GMPS (104550325). Alternatively: ATP + Xanthosine 5'-phosphate + L-Glutamine + H2O <=> AMP + Diphosphate + GMP + L-Glutamate (R01231, EC 6.3.5.2). Catalysed by GMP synthase (glutamine-hydrolysing): GMPS.
Step 3: GMP <=> GDP. ATP + GMP <=> ADP + GDP (R00332, EC 2.7.4.8). Catalysed by guanylate kinase: GUK1 (104549897).
Step 4: GDP <=> GTP. ATP + GDP <=> ADP + GTP (R00330, EC 2.7.4.6). Catalysed by nucleoside-diphosphate kinase: 104549886, 104550133, NME7, 104551645, NME6.

Further reactions:
- ADP => AMP. ADP + H2O <=> AMP + Orthophosphate (R00122, EC 3.6.1.5). Catalysed by apyrase: ENTPD1 (104551136), ENTPD3 (104563905), ENTPD8 (104563920).
- Adenine <=> AMP. AMP + Diphosphate <=> Adenine + 5-Phospho-alpha-D-ribose 1-diphosphate (R00190, EC 2.4.2.7). Catalysed by adenine phosphoribosyltransferase: APRT (104552816).
- Hypoxanthine => IMP. IMP + Diphosphate <=> Hypoxanthine + 5-Phospho-alpha-D-ribose 1-diphosphate (R01132, EC 2.4.2.8). Catalysed by hypoxanthine phosphoribosyltransferase: HPRT1 (104551890), 104556818.
- GDP => GMP. GDP + H2O <=> GMP + Orthophosphate (R00328, EC 3.6.1.5, 3.6.1.6). Catalysed by apyrase: ENTPD1, ENTPD3, ENTPD8; ectonucleoside triphosphate diphosphohydrolase 5/6: ENTPD6 (104562728); soluble calcium-activated nucleotidase 1: CANT1 (104557862); ectonucleoside triphosphate diphosphohydrolase 4: ENTPD4 (104558847).
- GMP => IMP. IMP + Ammonia + NADP+ <=> GMP + NADPH + H+ (R01134, EC 1.7.1.7). Catalysed by GMP reductase: GMPR (104557833).
- Deoxyguanosine => dGMP. ATP + Deoxyguanosine <=> ADP + dGMP (R01967, EC 2.7.1.113). Catalysed by deoxycitidine/deoxyadenosine/deoxyguanosine kinase: DCK (104551123).
- dGMP => Deoxyguanosine. dGMP + H2O <=> Deoxyguanosine + Orthophosphate (R01968, EC 3.1.3.5, 3.1.3.89). Catalysed by 5'-nucleotidase: NT5C, NT5C1B, NT5C1A, 104556838, NT5M, 104561322, NT5C2; 5'-deoxynucleotidase: HDDC2 (104557112).
- Deoxyguanosine <=> Guanine. Deoxyguanosine + Orthophosphate <=> Guanine + 2-Deoxy-D-ribose 1-phosphate (R01969, EC 2.4.2.1). Catalysed by purine-nucleoside phosphorylase: PNP.
- Guanine => GMP. GMP + Diphosphate <=> Guanine + 5-Phospho-alpha-D-ribose 1-diphosphate (R01229, EC 2.4.2.8). Catalysed by hypoxanthine phosphoribosyltransferase: HPRT1, 104556818.
- dGMP <=> dGDP. ATP + dGMP <=> ADP + dGDP (R02090, EC 2.7.4.8). Catalysed by guanylate kinase: GUK1.
- CDP => CMP. CDP + H2O <=> CMP + Orthophosphate (R00514, EC 3.6.1.5). Catalysed by apyrase: ENTPD1, ENTPD3, ENTPD8.
- UMP => Uridine. UMP + H2O <=> Uridine + Orthophosphate (R00963, EC 3.1.3.5). Catalysed by 5'-nucleotidase: NT5C, NT5C1B, NT5C1A, 104556838, NT5M, 104561322, NT5C2.
- Uridine => UMP. ATP + Uridine <=> ADP + UMP (R00964, EC 2.7.1.48). Catalysed by uridine kinase: UCK2 (104551661), UCKL1 (104554235), UCK1 (104555021), UCKL1 (104555636).
- Uridine => UMP. GTP + Uridine <=> GDP + UMP (R00968, EC 2.7.1.48). Catalysed by uridine kinase: UCK2, UCKL1, UCK1.
- Uridine <=> Uracil. Uridine + Orthophosphate <=> Uracil + alpha-D-Ribose 1-phosphate (R01876, EC 2.4.2.3). Catalysed by uridine phosphorylase: UPP1 (104551808), UPP2 (104554298).
- CMP => Cytidine. CMP + H2O <=> Cytidine + Orthophosphate (R00511, EC 3.1.3.5, 3.1.3.91). Catalysed by 5'-nucleotidase: NT5C, NT5C1B, NT5C1A, 104556838, NT5M, 104561322, NT5C2; 7-methylguanosine nucleotidase: NT5C3A (104552079), NT5C3B (104555030).
- Cytidine => CMP. ATP + Cytidine <=> ADP + CMP (R00513, EC 2.7.1.48). Catalysed by uridine kinase: UCK2, UCKL1, UCK1.
- CMP <=> CDP. ATP + CMP <=> ADP + CDP (R00512, EC 2.7.4.14). Catalysed by UMP-CMP kinase: CMPK1; UMP-CMP kinase 2, mitochondrial: CMPK2.
- Cytidine => CMP. GTP + Cytidine <=> GDP + CMP (R00517, EC 2.7.1.48). Catalysed by uridine kinase: UCK2, UCKL1, UCK1.
- Cytidine => Uridine. Cytidine + H2O <=> Uridine + Ammonia (R01878, EC 3.5.4.5). Catalysed by cytidine deaminase: CDA (104550466).
- dCMP => dUMP. dCMP + H2O <=> dUMP + Ammonia (R01663, EC 3.5.4.12). Catalysed by dCMP deaminase: DCTD (104553712).
- dUMP => dUDP. ATP + dUMP <=> ADP + dUDP (R02098, EC 2.7.4.9). Catalysed by dTMP kinase: DTYMK.
- dUMP => Deoxyuridine. dUMP + H2O <=> Deoxyuridine + Orthophosphate (R02102, EC 3.1.3.5, 3.1.3.89). Catalysed by 5'-nucleotidase: NT5C, NT5C1B, NT5C1A, 104556838, NT5M, 104561322, NT5C2; 5'-deoxynucleotidase: HDDC2.
- Deoxyuridine => dUMP. ATP + Deoxyuridine <=> ADP + dUMP (R02099, EC 2.7.1.21). Catalysed by thymidine kinase: TK1 (104549912), TK2 (104552285).
- dCMP => Deoxycytidine. dCMP + H2O <=> Deoxycytidine + Orthophosphate (R01664, EC 3.1.3.5, 3.1.3.89). Catalysed by 5'-nucleotidase: NT5C, NT5C1B, NT5C1A, 104556838, NT5M, 104561322, NT5C2; 5'-deoxynucleotidase: HDDC2.
- Deoxycytidine => dCMP. ATP + Deoxycytidine <=> ADP + dCMP (R01666, EC 2.7.1.74). Catalysed by deoxycitidine/deoxyadenosine/deoxyguanosine kinase: DCK.
- dCMP <=> dCDP. ATP + dCMP <=> ADP + dCDP (R01665, EC 2.7.4.14). Catalysed by UMP-CMP kinase: CMPK1; UMP-CMP kinase 2, mitochondrial: CMPK2.
- Deoxycytidine => Deoxyuridine. Deoxycytidine + H2O <=> Deoxyuridine + Ammonia (R02485, EC 3.5.4.5). Catalysed by cytidine deaminase: CDA.
- dTMP => Thymidine. dTMP + H2O <=> Thymidine + Orthophosphate (R01569, EC 3.1.3.5, 3.1.3.89). Catalysed by 5'-nucleotidase: NT5C, NT5C1B, NT5C1A, 104556838, NT5M, 104561322, NT5C2; 5'-deoxynucleotidase: HDDC2.
- Thymidine => dTMP. ATP + Thymidine <=> ADP + dTMP (R01567, EC 2.7.1.21). Catalysed by thymidine kinase: TK1, TK2.
- dTDP => dTMP. dTDP + H2O <=> dTMP + Orthophosphate (R02092, EC 3.6.1.5). Catalysed by apyrase: ENTPD1, ENTPD3, ENTPD8.
- dTTP => dTDP. dTTP + H2O <=> dTDP + Orthophosphate (R02095, EC 3.6.1.5). Catalysed by apyrase: ENTPD1, ENTPD3, ENTPD8.
- dTTP => dTMP. dTTP + H2O <=> dTMP + Diphosphate (R11323, EC 3.6.1.9). Catalysed by ectonucleotide pyrophosphatase/phosphodiesterase family member 1/3: ENPP1 (104562825), ENPP3 (104563872).
- Adenosine <=> AMP. ATP + Adenosine <=> ADP + AMP (R00185, EC 2.7.1.20). Catalysed by adenosine kinase: ADK (104557360).
- Adenosine <=> Adenine. Adenosine + Orthophosphate <=> Adenine + alpha-D-Ribose 1-phosphate (R01561, EC 2.4.2.1). Catalysed by purine-nucleoside phosphorylase: PNP; purine-nucleoside/S-methyl-5'-thioadenosine phosphorylase / adenosine deaminase: LACC1.
- Xanthine => Xanthosine 5'-phosphate. Xanthosine 5'-phosphate + Diphosphate <=> Xanthine + 5-Phospho-alpha-D-ribose 1-diphosphate (R02142, EC 2.4.2.8). Catalysed by hypoxanthine phosphoribosyltransferase: HPRT1, 104556818.
- Xanthosine 5'-phosphate => Xanthosine. Xanthosine 5'-phosphate + H2O <=> Xanthosine + Orthophosphate (R02719, EC 3.1.3.5). Catalysed by 5'-nucleotidase: NT5C, NT5C1B, NT5C1A, 104556838, NT5M, 104561322, NT5C2.
- Xanthosine <=> Xanthine. Xanthosine + Orthophosphate <=> Xanthine + alpha-D-Ribose 1-phosphate (R02297, EC 2.4.2.1). Catalysed by purine-nucleoside phosphorylase: PNP.
- ATP => ADP. ATP + H2O <=> ADP + Orthophosphate (R00086, EC 3.6.1.15, 3.6.1.5, 3.6.1.-). Catalysed by adenosinetriphosphatase: ENTPD2 (104555279); apyrase: ENTPD1, ENTPD3, ENTPD8; nucleoside-triphosphatase: NTPCR (104551424).
- ATP => AMP. ATP + H2O <=> AMP + Diphosphate (R00087, EC 3.6.1.9). Catalysed by ectonucleotide pyrophosphatase/phosphodiesterase family member 1/3: ENPP1, ENPP3.
- GTP => GDP. GTP + H2O <=> GDP + Orthophosphate (R00335, EC 3.6.1.5). Catalysed by apyrase: ENTPD1, ENTPD3, ENTPD8.
- GTP => GMP. GTP + H2O <=> GMP + Diphosphate (R00426, EC 3.6.1.9). Catalysed by ectonucleotide pyrophosphatase/phosphodiesterase family member 1/3: ENPP1, ENPP3.
- UTP => UDP. UTP + H2O <=> UDP + Orthophosphate (R00159, EC 3.6.1.5). Catalysed by apyrase: ENTPD1, ENTPD3, ENTPD8.
- UTP => UMP. UTP + H2O <=> UMP + Diphosphate (R00662, EC 3.6.1.9). Catalysed by ectonucleotide pyrophosphatase/phosphodiesterase family member 1/3: ENPP1, ENPP3.
- CTP => CMP. CTP + H2O <=> CMP + Diphosphate (R00515, EC 3.6.1.9). Catalysed by ectonucleotide pyrophosphatase/phosphodiesterase family member 1/3: ENPP1, ENPP3.
- CTP => CDP. CTP + H2O <=> CDP + Orthophosphate (R00569, EC 3.6.1.5). Catalysed by apyrase: ENTPD1, ENTPD3, ENTPD8.
- XTP => Xanthosine 5'-phosphate. XTP + H2O <=> Xanthosine 5'-phosphate + Diphosphate (R02720, EC 3.6.1.66). Catalysed by XTP/dITP diphosphohydrolase: ITPA (104553141).
- dIDP <=> dITP. ATP + dIDP <=> ADP + dITP (R03530, EC 2.7.4.6). Catalysed by nucleoside-diphosphate kinase: 104549886, 104550133, NME7, 104551645, NME6.
- dITP => 2'-Deoxyinosine 5'-phosphate. dITP + H2O <=> 2'-Deoxyinosine 5'-phosphate + Diphosphate (R03531, EC 3.6.1.66). Catalysed by XTP/dITP diphosphohydrolase: ITPA.
- 2'-Deoxyinosine 5'-phosphate => Deoxyinosine. 2'-Deoxyinosine 5'-phosphate + H2O <=> Deoxyinosine + Orthophosphate (R12958, EC 3.1.3.5, 3.1.3.89). Catalysed by 5'-nucleotidase: NT5C, NT5C1B, NT5C1A, 104556838, NT5M, 104561322, NT5C2; 5'-deoxynucleotidase: HDDC2.
- Deoxyinosine <=> Hypoxanthine. Deoxyinosine + Orthophosphate <=> Hypoxanthine + 2-Deoxy-D-ribose 1-phosphate (R02748, EC 2.4.2.1). Catalysed by purine-nucleoside phosphorylase: PNP.
- ITP => IDP. ITP + H2O <=> IDP + Orthophosphate (R00719, EC 3.6.1.5). Catalysed by apyrase: ENTPD1, ENTPD3, ENTPD8.
- IDP <=> ITP. ATP + IDP <=> ADP + ITP (R00722, EC 2.7.4.6). Catalysed by nucleoside-diphosphate kinase: 104549886, 104550133, NME7, 104551645, NME6.
- IDP => IMP. IDP + H2O <=> IMP + Orthophosphate (R00961, EC 3.6.1.5, 3.6.1.6). Catalysed by apyrase: ENTPD1, ENTPD3, ENTPD8; ectonucleoside triphosphate diphosphohydrolase 5/6: ENTPD6; soluble calcium-activated nucleotidase 1: CANT1; ectonucleoside triphosphate diphosphohydrolase 4: ENTPD4.
- dAMP <=> dADP. ATP + dAMP <=> ADP + dADP (R01547, EC 2.7.4.3). Catalysed by adenylate kinase: AK7, AK2, AK4, AK8, AK1, AK5; adenylate kinase: AK6.
- dAMP => Deoxyadenosine. dAMP + H2O <=> Deoxyadenosine + Orthophosphate (R02088, EC 3.1.3.5, 3.1.3.89). Catalysed by 5'-nucleotidase: NT5C, NT5C1B, NT5C1A, 104556838, NT5M, 104561322, NT5C2; 5'-deoxynucleotidase: HDDC2.
- Deoxyadenosine => dAMP. ATP + Deoxyadenosine <=> ADP + dAMP (R02089, EC 2.7.1.76). Catalysed by deoxycitidine/deoxyadenosine/deoxyguanosine kinase: DCK.
- Deoxyadenosine => Deoxyinosine. Deoxyadenosine + H2O <=> Deoxyinosine + Ammonia (R02556, EC 3.5.4.4). Catalysed by adenosine deaminase: ADA; adenosine deaminase CECR1: ADA2.
- Deoxyadenosine <=> Adenine. Deoxyadenosine + Orthophosphate <=> Adenine + 2-Deoxy-D-ribose 1-phosphate (R02557, EC 2.4.2.1). Catalysed by purine-nucleoside phosphorylase: PNP.

Modules complete in this genome:
- Adenine ribonucleotide biosynthesis, IMP => ADP,ATP (M00049)
- Pyrimidine ribonucleotide biosynthesis, UMP => UDP/UTP,CDP/CTP (M00052)
- Guanine ribonucleotide degradation, GMP => Urate (M00959)
- Adenine ribonucleotide degradation, AMP => Urate (M00958)
